One subsystem of KBase model GCF_000829395.1, a genome-scale metabolic model of Paucilactobacillus hokkaidonensis JCM 18461: 11 reactions and 8 genes.
The model file names no subsystems; reactions are grouped by the subsystem or pathway that their identifiers have in BiGG, VMH, KEGG or MetaCyc, so a group may be only a fragment of its pathway.

- CoA + apo-ACP <=> Adenosine 3-5-bisphosphate + ACP in the cytosol. CoA:apo-[acyl-carrier-protein] pantetheinephosphotransferase (EC 2.7.8.-, 2.7.8.7), encoded by LOOC260_RS01930.
- ATP + PAN <=> ADP + H+ + 4-phosphopantothenate in the cytosol. ATP:pantothenate 4'-phosphotransferase (EC 2.7.1.33), encoded by LOOC260_RS09175.
- CTP + L-Cysteine + 4-phosphopantothenate => PPi + CMP + 2 H+ + (R)-4'-Phosphopantothenoyl-L-cysteine in the cytosol. (R)-4'-Phosphopantothenate:L-cysteine ligase (EC 6.3.2.5), encoded by LOOC260_RS04960.
- H+ + (R)-4'-Phosphopantothenoyl-L-cysteine => CO2 + Phosphopantetheine in the cytosol. N-[(R)-4'-Phosphopantothenoyl]-L-cysteine carboxy-lyase (EC 4.1.1.36), encoded by LOOC260_RS04960.
- ATP + Phosphopantetheine <=> PPi + Dephospho-CoA in the cytosol. ATP:pantetheine-4'-phosphate adenylyltransferase (EC 2.7.7.3), encoded by LOOC260_RS06470.
- ATP + Dephospho-CoA => ADP + CoA + H+ in the cytosol. ATP:dephospho-CoA 3'-phosphotransferase (EC 2.7.1.24), encoded by LOOC260_RS04325.
- ATP + L-Cysteine + 4-phosphopantothenate => PPi + AMP + 2 H+ + (R)-4'-Phosphopantothenoyl-L-cysteine in the cytosol. (R)-4'-Phosphopantothenate:L-cysteine ligase (EC 6.3.2.5, 6.3.2.51), encoded by LOOC260_RS04960.
- NADP + Pantoate <=> NADPH + H+ + 2-Dehydropantoate in the cytosol. (R)-Pantoate:NADP+ 2-oxidoreductase (EC 1.1.1.169), encoded by LOOC260_RS02170 and LOOC260_RS10800 and LOOC260_RS09510.
- NADPH + H+ + ALCTT => NADP + 2,3-Dihydroxy-isovalerate in the cytosol. 2,3-Dihydroxy-3-methylbutanoate:NADP+ oxidoreductase (isomerizing) (EC 1.1.1.86), no gene assigned.
- 2,3-Dihydroxy-isovalerate => H2O + 3-Methyl-2-oxobutanoate in the cytosol. 2,3-Dihydroxy-3-methylbutanoate hydro-lyase (EC 4.2.1.9), no gene assigned.
- H2O + 3-Methyl-2-oxobutanoate + 5-10-Methylenetetrahydrofolate => Tetrahydrofolate + 2-Dehydropantoate in the cytosol. 5,10-Methylenetetrahydrofolate:3-methyl-2-oxobutanoate hydroxymethyltransferase (EC 2.1.2.11), no gene assigned.

Subsystem: Pantothenate and CoA biosynthesis